Glycine and Serine Metabolism in Eggerthia catenaformis OT 569 DSM 20559
Subsystem of EMBL GEMs Eggerthia catenaformis OT 569 DSM 20559, a genome-scale metabolic model of Eggerthia catenaformis OT 569 DSM 20559. It holds 9 reactions and 9 genes.
The model file names no subsystems; reactions are grouped by the subsystem or pathway that their identifiers have in BiGG, VMH, KEGG or MetaCyc, so a group may be only a fragment of its pathway.

- NADP+ + D-Serine ⇌ 2-Aminomalonate semialdehyde + H+ + NADPH in the cytosol. D-serine dehydrogenase, no gene assigned.
- NADP+ + L-Serine ⇌ 2-Aminomalonate semialdehyde + H+ + NADPH in the cytosol. L-serine dehydrogenase (EC 1.1.1.276), encoded by HMPREF9943_RS00195 [WP_004801045_1].
- ATP + (R)-Glycerate → D-Glycerate 2-phosphate + ADP + H+ in the cytosol. Glycerate kinase (EC 2.7.1.31), encoded by HMPREF9943_RS08340 [WP_004803920_1].
- 3-Phospho-D-glycerate + NAD+ → 3-Phosphohydroxypyruvate + H+ + NADH in the cytosol. Phosphoglycerate dehydrogenase (EC 1.1.1.95), encoded by HMPREF9943_RS01020 [WP_004801213_1] or HMPREF9943_RS04450 [WP_004802422_1].
- 3-Phosphohydroxypyruvate + L-Glutamate → 2-Oxoglutarate + O-Phospho-L-serine in the cytosol. Phosphoserine transaminase (EC 2.6.1.52), encoded by serC [WP_004801212_1].
- H2O + O-Phospho-L-serine → Phosphate + L-Serine in the cytosol. Phosphoserine phosphatase (L-serine) (EC 3.1.3.3), encoded by HMPREF9943_RS03965 [WP_004802239_1] or HMPREF9943_RS08730 [WP_004804085_1].
- L-Serine + 5,6,7,8-Tetrahydrofolate ⇌ Glycine + H2O + 5,10-Methylenetetrahydrofolate in the cytosol. Glycine hydroxymethyltransferase, reversible (EC 2.1.2.1), encoded by glyA [WP_004801107_1].
- L-Serine → Ammonium + Pyruvate in the cytosol. L-serine deaminase (EC 4.3.1.19), encoded by HMPREF9943_RS07830 [WP_004803719_1].
- D-Serine → Ammonium + Pyruvate in the cytosol. D-serine deaminase (EC 4.3.1.18), encoded by HMPREF9943_RS07830 [WP_004803719_1].

Genes: glyA, HMPREF9943_RS08340, HMPREF9943_RS00195, HMPREF9943_RS01020, HMPREF9943_RS04450, serC, HMPREF9943_RS03965, HMPREF9943_RS08730, HMPREF9943_RS07830